bile acids 3-O-epimerization in an organism or community that the file does not name
Subsystem of C_acetobutylicum (DriesClose/Validation-PaRMMoSaHN), a genome-scale metabolic model of an organism or community that the file does not name. It holds 8 reactions and 2 genes.

1. 3alpha-Hydroxy-5beta-cholanate:NAD+ oxidoreductase, EC 1.1.1.52
   NAD + Lithocholate ⇌ H+ + NADH + 3-Oxo-5beta-cholanate  (cytosol)
   Genes: BCPNCO_18240

2. 3beta-hydroxycholanate 3-dehydrogenase (NAD+) forming isoLCA, EC 1.1.1.391
   NAD + Isolithocholate ⇌ H+ + NADH + 3-Oxo-5beta-cholanate  (cytosol)
   Genes: BCPNCO_13360 or BCPNCO_18240

3. 3,7,12-trioxo-5beta-cholanate dehydrogenase, EC 1.1.1.52
   NAD + Cholate ⇌ H+ + NADH + (5beta,7alpha,12alpha)-7,12-dihydroxy-3-oxocholan-24-oate  (cytosol)
   Genes: BCPNCO_18240

4. 3beta-hydroxysteroid dehydrogenase, EC 1.1.1.391
   H+ + NADH + (5beta,7alpha,12alpha)-7,12-dihydroxy-3-oxocholan-24-oate ⇌ NAD + (3beta,5beta,7alpha,12alpha)-3,7,12-trihydroxycholan-24-oate  (cytosol)
   Genes: BCPNCO_13360 or BCPNCO_18240

5. 3beta-hydroxycholanate 3-dehydrogenase (NAD+) forming isoDCA, EC 1.1.1.391
   NAD + 3beta,12alpha-dihydroxy-5beta-cholan-24-oate ⇌ H+ + NADH + (5beta,12alpha)-12-hydroxy-3-oxocholan-24-oate  (cytosol)
   Genes: BCPNCO_13360 or BCPNCO_18240

6. 3alpha-hydroxycholanate dehydrogenase (NAD+) utilizing DCA, EC 1.1.1.52
   NAD + Deoxycholate ⇌ H+ + NADH + (5beta,12alpha)-12-hydroxy-3-oxocholan-24-oate  (cytosol)
   Genes: BCPNCO_18240

7. 3-alpha hydroxysteroid dehydrogenase, NAD+ dependent, EC 1.1.1.52
   NAD [cytosol] + Cholate [extracellular space] ⇌ H+ [cytosol] + NADH [cytosol] + (5beta,7alpha,12alpha)-7,12-dihydroxy-3-oxocholan-24-oate [extracellular space]
   Genes: BCPNCO_18240

8. 3-beta hydroxysteroid dehydrogenase, NAD+ dependent, EC 1.1.1.391
   H+ [cytosol] + NADH [cytosol] + (5beta,7alpha,12alpha)-7,12-dihydroxy-3-oxocholan-24-oate [extracellular space] ⇌ NAD [cytosol] + (3beta,5beta,7alpha,12alpha)-3,7,12-trihydroxycholan-24-oate [extracellular space]
   Genes: BCPNCO_13360 or BCPNCO_18240

Genes: BCPNCO_18240, BCPNCO_13360